# Cardiolipin Biosynthesis CL(11:0/20:0/i-20:0/21:0) (SMP0611512)

Organism: Rattus norvegicus
Category: Metabolite Pathway / Metabolic
Propagated by homology from SMP0185526

## Description
Cardiolipin (CL) is an important component of the inner mitochondrial membrane where it constitutes about 20% of the total lipid composition. It is essential for the optimal function of numerous enzymes that are involved in mitochondrial energy metabolism (Wikipedia). Cardiolipin biosynthesis occurs mainly in the mitochondria, but there also exists an alternative synthesis route for CDP-diacylglycerol that takes place in the endoplasmic reticulum. This second route may supplement this pathway. All membrane-localized enzymes are coloured dark green in the image. First, dihydroxyacetone phosphate (or glycerone phosphate) from glycolysis is used by the cytosolic enzyme glycerol-3-phosphate dehydrogenase [NAD(+)] to synthesize sn-glycerol 3-phosphate. Second, the mitochondrial outer membrane enzyme glycerol-3-phosphate acyltransferase esterifies an acyl-group to the sn-1 position of sn-glycerol 3-phosphate to form 1-acyl-sn-glycerol 3-phosphate (lysophosphatidic acid or LPA). Third, the enzyme 1-acyl-sn-glycerol-3-phosphate acyltransferase converts LPA into phosphatidic acid (PA or 1,2-diacyl-sn-glycerol 3-phosphate) by esterifying an acyl-group to the sn-2 position of the glycerol backbone. PA is then transferred to the inner mitochondrial membrane to continue cardiolipin synthesis. Fourth, magnesium-dependent phosphatidate cytidylyltransferase catalyzes the conversion of PA into CDP-diacylglycerol. Fifth, CDP-diacylglycerol--glycerol-3-phosphate 3-phosphatidyltransferase synthesizes phosphatidylglycerophosphate (PGP). Sixth, phosphatidylglycerophosphatase and protein-tyrosine phosphatase dephosphorylates PGP to form phosphatidylglycerol (PG). Last, cardiolipin synthase catalyzes the synthesis of cardiolipin by transferring a phosphatidyl group from a second CDP-diacylglycerol to PG. It requires a divalent metal cation cofactor.

## References
PMID 15057822, PMID 22673903, PMID 15489334, PMID 15632090